One subsystem of 1121102.3 (emmamglass/ProbioticsAndWomensHealth), a genome-scale metabolic model of Campylobacter ureolyticus DSM 20703: 39 reactions.
The model file names no subsystems; reactions are grouped by the subsystem or pathway that their identifiers have in BiGG, VMH, KEGG or MetaCyc, so a group may be only a fragment of its pathway.

1. Trans-Rxnbwi-115362.Ce.Maizeexp.Val_Val
   L-Valine [extracellular] <=> L-Valine [cytosol]

2. Cotransport of L-methionine and H+
   2 H+ [extracellular] + 2 L-Methionine [extracellular] <=> 2 L-Methionine [cytosol] + 2 H+ [cytosol]

3. manganese transport in via permease (no H+)
   Mn2+ [extracellular] <=> Mn2+ [cytosol]

4. Light_rxn_2
   3 Phosphate [extracellular] + 3 ADP [cytosol] + 14 H+ [extracellular] <=> 3 H2O [cytosol] + 3 ATP [cytosol] + 11 H+ [cytosol]

5. inosine transport via diffusion (extracellular to periplasm)
   Inosine [extracellular] <=> Inosine [cytosol]

6. Cotransport of L-leucine and H+
   2 H+ [extracellular] + 2 L-Leucine [extracellular] <=> 2 H+ [cytosol] + 2 L-Leucine [cytosol]

7. deoxyuridine transport via diffusion (extracellular to periplasm)
   Deoxyuridine [extracellular] <=> Deoxyuridine [cytosol]

8. Chloride/Proton Antiport
   2 Cl- [extracellular] + H+ [extracellular] <=> 2 Cl- [cytosol] + H+ [cytosol]

9. Nitrogen exchange, diffusion
   N2 [extracellular] <=> N2 [cytosol]

10. Cotransport of L-alanine and H+
   2 L-Alanine [extracellular] + 2 H+ [extracellular] <=> 2 L-Alanine [cytosol] + 2 H+ [cytosol]

11. magnesium transport in/out via permease (no H+), EC 1.A.35.-.-
   Mg [extracellular] <=> Mg [cytosol]

12. Nicotinamide Transport
   Nicotinamide [extracellular] <=> Nicotinamide [cytosol]

13. L-tyrosine transport via diffusion (extracellular to periplasm)
   L-Tyrosine [extracellular] <=> L-Tyrosine [cytosol]

14. Cotransport of L-cysteine and H+
   2 H+ [extracellular] + 2 L-Cysteine [extracellular] <=> 2 H+ [cytosol] + 2 L-Cysteine [cytosol]

15. L-proline transport via diffusion (extracellular to periplasm)
   L-Proline [extracellular] <=> L-Proline [cytosol]

16. Riboflavin permease
   Riboflavin [extracellular] <=> Riboflavin [cytosol]

17. sulfate transport via sodium symport
   Sulfate [extracellular] + 2 Na+ [extracellular] <=> Sulfate [cytosol] + 2 Na+ [cytosol]

18. Pantothenate transport via diffusion (extracellular to periplasm)
   PAN [extracellular] <=> PAN [cytosol]

19. TRANS-RXN0-240.cp
   BIOT [extracellular] <=> BIOT [cytosol]

20. Cotransport of L-phenylalanine and H+
   2 L-Phenylalanine [extracellular] + 2 H+ [extracellular] <=> 2 L-Phenylalanine [cytosol] + 2 H+ [cytosol]

21. cobalt (Co+2) transport via diffusion (extracellular to periplasm)
   Co2+ [extracellular] <=> Co2+ [cytosol]

22. Cotransport of L-histidine and H+
   2 H+ [extracellular] + 2 L-Histidine [extracellular] <=> 2 H+ [cytosol] + 2 L-Histidine [cytosol]

23. Vitamin B6 Transport (Plasma Membrane)
   Pyridoxol [extracellular] <=> Pyridoxol [cytosol]

24. tryptophan uptake
   L-Tryptophan [extracellular] <=> L-Tryptophan [cytosol]

25. Light_rxn_1
   2 NADPH [cytosol] + O2 [cytosol] + 14 H+ [cytosol] => 2 H2O [extracellular] + 2 NADP [cytosol] + 12 H+ [extracellular]

26. Trithionate Reductase
   Ubiquinol-8 [extracellular] + Trithionate [extracellular] <=> Sulfite [cytosol] + H2S2O3 [cytosol] + Ubiquinone-8 [cytosol]

27. nitrite Reductase (Ubiquinole-8, periplasm)
   H+ [extracellular] + Nitrite [extracellular] + 3 Ubiquinol-8 [extracellular] => 2 H2O [cytosol] + NH3 [cytosol] + 3 Ubiquinone-8 [cytosol]

28. Folate Transport (Plasma Membrane)
   Folate [extracellular] <=> Folate [cytosol]

29. Thiamine transport via diffusion (extracellular to periplasm)
   Thiamin [extracellular] <=> Thiamin [cytosol]

30. calcium (Ca+2) transport via diffusion (extracellular to periplasm)
   Ca2+ [extracellular] <=> Ca2+ [cytosol]

31. aspartate-glutamate peroxisomal shuttle
   L-Glutamate [extracellular] + L-Aspartate [extracellular] <=> L-Glutamate [cytosol] + L-Aspartate [cytosol]

32. Cotransport of L-serine and H+
   2 L-Serine [extracellular] + 2 H+ [extracellular] <=> 2 L-Serine [cytosol] + 2 H+ [cytosol]

33. L-lysine transport via ABC system (periplasm), EC 3.6.3.21
   H2O [extracellular] + ATP [cytosol] + L-Lysine [extracellular] => ADP [cytosol] + Phosphate [cytosol] + L-Lysine [cytosol] + H+ [cytosol]

34. Nonpolar-Amino-Acid-Transporting Atpase, EC 3.6.3.22
   L-Isoleucine [extracellular] + H2O [extracellular] + ATP [cytosol] => ADP [cytosol] + Phosphate [cytosol] + H+ [cytosol] + L-Isoleucine [cytosol]

35. Trans-Rxnbwi-115362.Ce.Maizeexp.Asn_Asn
   L-Asparagine [extracellular] <=> L-Asparagine [cytosol]

36. sodium independent glutamine/arginine exchange
   L-Arginine [extracellular] + L-Glutamine [extracellular] <=> L-Arginine [cytosol] + L-Glutamine [cytosol]

37. D-Glucose Transport Via Pep:Pyr Pts
   D-Glucose [extracellular] + Phosphoenolpyruvate [cytosol] => Pyruvate [cytosol] + D-glucose-6-phosphate [cytosol]

38. Cotransport of L-glycine and H+
   2 Glycine [extracellular] + 2 H+ [extracellular] <=> 2 Glycine [cytosol] + 2 H+ [cytosol]

39. Atp Phosphohydrolase (Polar-Amino-Acid-Importing), EC 3.6.3.21
   L-Threonine [extracellular] + H2O [extracellular] + ATP [cytosol] => ADP [cytosol] + Phosphate [cytosol] + H+ [cytosol] + L-Threonine [cytosol]

Subsystem: Transport